485.9947 (emmamglass/PATHGENN): Drug metabolism - cytochrome P450
Organism: Neisseria gonorrhoeae
4 reactions and 7 genes.
The model file names no subsystems; reactions are grouped by the subsystem or pathway that their identifiers have in BiGG, VMH, KEGG or MetaCyc, so a group may be only a fragment of its pathway.
Identifiers like nmz:NMBNZ0533_1293 are KEGG genes, often of other species, which seem to stand in for this genome's matching genes.

- 2-Phenyl-1,3-propanediol monocarbamate + NAD ⇌ 3-Carbamoyl-2-phenylpropionaldehyde + NADH + H+ in the cytosol. 2-phenyl-1,3-propanediol monocarbamate:NAD+ oxidoreductase (EC 1.1.1.1), encoded by nmz:NMBNZ0533_1293 or kpn:KPN_pKPN5p08257 or ngo:NGO1442 or std:SPPN_10495 or ngk:NGK_1317.
- 4-Hydroxy-5-phenyltetrahydro-1,3-oxazin-2-one + NAD → 5-Phenyl-1,3-oxazinane-2,4-dione + NADH + H+ in the cytosol. 4-hydroxy-5-phenyltetrahydro-1,3-oxazin-2-one:NAD+ oxidoreductase (EC 1.1.1.1), encoded by nmz:NMBNZ0533_1293 or kpn:KPN_pKPN5p08257 or ngo:NGO1442 or std:SPPN_10495 or ngk:NGK_1317.
- Aldophosphamide + NADH + H+ ⇌ Alcophosphamide + NAD in the cytosol. alcophosphamide:NAD+ oxidoreductase (EC 1.1.1.1), encoded by nmz:NMBNZ0533_1293 or kpn:KPN_pKPN5p08257 or ngo:NGO1442 or std:SPPN_10495 or ngk:NGK_1317.
- GSH + Aldophosphamide ⇌ 4-Glutathionyl cyclophosphamide + H2O in the cytosol. 4-Glutathionyl Cyclophosphamide Hydrolase (EC 2.5.1.18), encoded by calo:Cal7507_4477 or pin:Ping_1043.

Genes: nmz:NMBNZ0533_1293, kpn:KPN_pKPN5p08257, ngo:NGO1442, std:SPPN_10495, ngk:NGK_1317, calo:Cal7507_4477, pin:Ping_1043